# Sulfur relay system - Treponema pallidum subsp. pertenue Gauthier
KEGG pathway tpg04122
Organism: Treponema pallidum subsp. pertenue Gauthier (Prokaryotes > Bacteria > Spirochaetota > Treponema)
The steps and any description are KEGG's general ones. This genome's genes are matched to them by orthology.
Class: Genetic Information Processing > Folding, sorting and degradation

Ubiquitin and ubiquitin-like proteins (Ubls) are signalling messengers that control many cellular functions, such as cell proliferation, apoptosis, and DNA repair. It is suggested that Ub-protein modification evolved from prokaryotic sulfurtransfer systems. Molybdenum cofactor (Moco) and thiamin are sulfur-containing cofactors whose biosynthesis includes a key sulfur transfer step that uses unique sulfur carrier proteins, MoaD and ThiS. Ubiquitin, MoaD, and ThiS are all structurally related proteins whose C-termini are activated through adenylation by homologous E1-like enzymes. s2T biosynthesis may share similar chemistry with Moco and thiamin synthesis. In Saccharomyces cerevisiae, Urm1 and Uba4 function as part of a ubl protein conjugation system, though they have sequence homology to bacterial sulfur-transfer enzymes and the ability to function in sulfur transfer.

## Interactions and regulation (reference wiring, genes placed by orthology)
- nifS activates thiI.

## Genes
- nifS (TPEGAU_0863): bifunctional cysteine sulfinate desulfinase/cysteine desulfurase [K04487; EC 2.8.1.7]
- thiI (TPEGAU_0559): thiamine biosynthesis ATP pyrophosphatase [K03151; EC 2.8.1.4]
